One subsystem of 382_genome (pavan-kumar-s/community_modelling), a genome-scale metabolic model of an organism or community that the file does not name: 8 reactions and 5 genes.

- ATP + Glycerol -> H+ + ADP + Glycerol-3-phosphate in the cytosol. ATP:glycerol 3-phosphotransferase (EC 2.7.1.30), encoded by NODE_1_2695237_2693732.
- Glycerol-3-phosphate + Menaquinone 7 -> Glycerone-phosphate + mql7 in the cytosol. glycerol-3-phosphate dehydrogenase (menaquinone 7) (EC 1.1.5.3), encoded by NODE_1_901564_903189 and NODE_1_903182_904399 and NODE_1_904438_905625 and NODE_1_2100767_2102269.
- Glycerol-3-phosphate + Ubiquinone-8 -> Glycerone-phosphate + Ubiquinol-8 in the cytosol. sn-glycerol 3-phosphate:ubiquinone-8 oxidoreductase (EC 1.1.5.3), encoded by NODE_1_901564_903189 and NODE_1_903182_904399 and NODE_1_904438_905625 and NODE_1_2100767_2102269.
- Glycerol-3-phosphate + Menaquinone 8 -> Glycerone-phosphate + Menaquinol 8 in the cytosol. glycerol-3-phosphate dehydrogenase (menaquinone-8) (EC 1.1.5.3), encoded by NODE_1_901564_903189 and NODE_1_903182_904399 and NODE_1_904438_905625 and NODE_1_2100767_2102269.
- Glycerol-3-phosphate + 2-Demethylmenaquinone 8 -> Glycerone-phosphate + 2-Demethylmenaquinol 8 in the cytosol. anaerobic glycerol-3-phosphate dehydrogenase (EC 1.1.5.3), encoded by NODE_1_901564_903189 and NODE_1_903182_904399 and NODE_1_904438_905625 and NODE_1_2100767_2102269.
- Glycerol-3-phosphate + methylmenaquinone 7 -> Glycerone-phosphate + methymenaquinol 7 in the cytosol. glycerol-3-phosphate dehydrogenase (methylmenaquinone 7) (EC 1.1.5.3), encoded by NODE_1_901564_903189 and NODE_1_903182_904399 and NODE_1_904438_905625 and NODE_1_2100767_2102269.
- Glycerol-3-phosphate + Q -> Glycerone-phosphate + QH2 in the cytosol. sn-glycerol 3-phosphate:ubiquinone oxidoreductase (EC 1.1.5.3), encoded by NODE_1_901564_903189 and NODE_1_903182_904399 and NODE_1_904438_905625 and NODE_1_2100767_2102269.
- Glycerol-3-phosphate + Chinone -> Glycerone-phosphate + Quinol in the cytosol. sn-glycerol 3-phosphate:quinone oxidoreductase (EC 1.1.5.3), encoded by NODE_1_901564_903189 and NODE_1_903182_904399 and NODE_1_904438_905625 and NODE_1_2100767_2102269.

Genes: NODE_1_2695237_2693732, NODE_1_901564_903189, NODE_1_903182_904399, NODE_1_904438_905625, NODE_1_2100767_2102269

Subsystem: glycerol degradation I